28152.31 (emmamglass/ProbioticsAndWomensHealth): Pantothenate and CoA biosynthesis
Organism: Yersinia kristensenii
15 reactions and 21 genes.
The model file names no subsystems; reactions are grouped by the subsystem or pathway that their identifiers have in BiGG, VMH, KEGG or MetaCyc, so a group may be only a fragment of its pathway.
The model names genes by KEGG entries, such as yfr:AW19_1271. These are probably homologs, not this organism's own genes.

1. Acetolactate Synthase, EC 2.2.1.6
   2 Pyruvate + H+ => ALCTT + CO2  (cytosol)
   Genes: yfr:AW19_1271 or yfr:AW19_3999 or rub:GBA63_11955 or yfr:AW19_1270 or yfr:AW19_3998 or ykr:CH54_2728 or yfr:AW19_3061

2. 2,3-Dihydroxy-3-Methylbutanoate:Nadp+ Oxidoreductase (Isomerizing), EC 1.1.1.86
   NADPH + H+ + ALCTT <=> NADP + 2,3-Dihydroxy-isovalerate  (cytosol)
   Genes: yfr:AW19_3055

3. 2,3-Dihydroxy-3-methylbutanoate hydro-lyase, EC 4.2.1.9
   2,3-Dihydroxy-isovalerate => H2O + 3-Methyl-2-oxobutanoate  (cytosol)
   Genes: yfr:AW19_3058

4. 3-CH3-2-OXOBUTANOATE-OH-CH3-XFER-RXN, EC 2.1.2.11
   3-Methyl-2-oxobutanoate + H2O + 5-10-Methylenetetrahydrofolate <=> 2-Dehydropantoate + Tetrahydrofolate  (cytosol)
   Genes: yfr:AW19_4058

5. (R)-Pantoate:NADP+ 2-oxidoreductase, EC 1.1.1.169
   NADP + Pantoate <=> NADPH + H+ + 2-Dehydropantoate  (cytosol)
   Genes: ddf:DEFDS_2126 or yfr:AW19_2113 or sdz:Asd1617_00381

6. ATP:pantothenate 4'-phosphotransferase, EC 2.7.1.33, 2.7.1.34
   Pantetheine + ATP <=> Phosphopantetheine + ADP + H+  (cytosol)
   Genes: yfr:AW19_2925

7. Pantetheine-Phosphate Adenylyltransferase, EC 2.7.7.3
   Phosphopantetheine + ATP => Dephospho-CoA + PPi  (cytosol)
   Genes: yfr:AW19_3139

8. Dephospho-Coa Kinase, EC 2.7.1.24
   ATP + Dephospho-CoA => ADP + CoA + H+  (cytosol)
   Genes: asu:Asuc_0609 or yfr:AW19_4024

9. Dephospho-CoA nucleotidohydrolase, EC 3.6.1.9
   H2O + Dephospho-CoA <=> AMP + 2 H+ + Phosphopantetheine  (cytosol)
   Genes: yfr:AW19_4081

10. [Acyl-carrier-protein] 4'-pantetheine-phosphohydrolase, EC 3.1.4.14
   H2O + ACP <=> apo-ACP + 2 H+ + Phosphopantetheine  (cytosol)
   Genes: yfr:AW19_2134

11. CoA:apo-[acyl-carrier-protein] pantetheinephosphotransferase, EC 2.7.8.-, 2.7.8.7
   CoA + apo-ACP <=> Adenosine 3-5-bisphosphate + ACP  (cytosol)
   Genes: yfr:AW19_168

12. ATP:pantothenate 4'-phosphotransferase, EC 2.7.1.33
   ATP + PAN <=> ADP + H+ + 4-phosphopantothenate  (cytosol)
   Genes: yfr:AW19_2925

13. (R)-4'-Phosphopantothenate:L-Cysteine Ligase, EC 6.3.2.5
   4-phosphopantothenate + CTP + L-Cysteine => PPi + CMP + 2 H+ + (R)-4'-Phosphopantothenoyl-L-cysteine  (cytosol)
   Genes: yfr:AW19_3144

14. N-[(R)-4'-Phosphopantothenoyl]-L-cysteine carboxy-lyase, EC 4.1.1.36
   (R)-4'-Phosphopantothenoyl-L-cysteine + H+ => CO2 + Phosphopantetheine  (cytosol)
   Genes: yfr:AW19_3144

15. ATP:pantothenate 4'-phosphotransferase, EC 2.7.1.33
   N-Pantothenoylcysteine + ATP <=> ADP + H+ + (R)-4'-Phosphopantothenoyl-L-cysteine  (cytosol)
   Genes: yfr:AW19_2925